iGC535_Phenol (abzuniga22/gem3): Oxidative Phosphorylation
Organism: Nitrosomonas europaea
15 reactions and 38 genes.

1. ATP synthase (four protons for one ATP) (periplasm), EC 3.6.3.14
   ADP [cytosol] + Phosphate [cytosol] + 4 H+ [periplasm] ⇌ ATP [cytosol] + 3 H+ [cytosol] + H2O [cytosol]
   Genes: (ALW85_RS01040) and (ALW85_RS01045) and (ALW85_RS01050) and (ALW85_RS01055) and (ALW85_RS01060) and (ALW85_RS01065) and (ALW85_RS01070) and (ALW85_RS01075)
   Note: Reaction included by getModelFromHomology

2. Glucose dehydrogenase (ubiquinone-8 as acceptor) (periplasm)
   H2O [periplasm] + Ubiquinone-8 [cytosol] + D-Glucose [periplasm] → Ubiquinol-8 [cytosol] + H+ [periplasm] + D-Gluconate [periplasm]
   Genes: ALW85_RS10395
   Note: Reaction included by getModelFromHomology

3. NADH dehydrogenase (demethylmenaquinone-8 & 3 protons) (periplasm), EC 1.6.5.3
   4 H+ [cytosol] + NADH [cytosol] + 2-Demethylmenaquinone 8 [cytosol] → 2-Demethylmenaquinol 8 [cytosol] + NAD+ [cytosol] + 3 H+ [periplasm]
   Genes: (ALW85_RS09185) and (ALW85_RS09190) and (ALW85_RS09195) and (ALW85_RS09200) and (ALW85_RS09205) and (ALW85_RS09210) and (ALW85_RS09215) and (ALW85_RS09220) and (ALW85_RS09225) and (ALW85_RS09230) and (ALW85_RS09235) and (ALW85_RS09240) and (ALW85_RS09245) and (ALW85_RS09250)
   Note: Reaction included by getModelFromHomology

4. NAD(P) transhydrogenase (periplasm), EC 1.6.1.1
   NADH [cytosol] + NADP+ [cytosol] + 2 H+ [periplasm] → 2 H+ [cytosol] + NAD+ [cytosol] + NADPH [cytosol]
   Genes: ALW85_RS04505 and ALW85_RS04500
   Note: Reaction included by getModelFromHomology

5. NAD transhydrogenase, EC 1.6.1.1, 1.6.1.2, 1.6.1.3
   NAD+ + NADPH → NADH + NADP+  (cytosol)
   Genes: (ALW85_RS04495) and (ALW85_RS04500) and (ALW85_RS04505)
   Note: Reaction included by getModelFromHomology

6. NADH dehydrogenase (ubiquinone-8 & 3 protons) (periplasm), EC 1.6.5.3
   4 H+ [cytosol] + NADH [cytosol] + Ubiquinone-8 [cytosol] ⇌ NAD+ [cytosol] + Ubiquinol-8 [cytosol] + 3 H+ [periplasm]
   Genes: ALW85_RS09225 and ALW85_RS09240 and ALW85_RS09190 and ALW85_RS09230 and ALW85_RS09185 and ALW85_RS09205 and ALW85_RS09245 and ALW85_RS09210 and ALW85_RS09250 and ALW85_RS09200 and ALW85_RS09215 and ALW85_RS09195

7. NADH dehydrogenase (menaquinone-8 & 3 protons) (periplasm), EC 1.6.5.3
   4 H+ [cytosol] + Menaquinone 8 [cytosol] + NADH [cytosol] → Menaquinol 8 [cytosol] + NAD+ [cytosol] + 3 H+ [periplasm]
   Genes: (ALW85_RS09185) and (ALW85_RS09190) and (ALW85_RS09195) and (ALW85_RS09200) and (ALW85_RS09205) and (ALW85_RS09210) and (ALW85_RS09215) and (ALW85_RS09220) and (ALW85_RS09225) and (ALW85_RS09230) and (ALW85_RS09235) and (ALW85_RS09240) and (ALW85_RS09245) and (ALW85_RS09250)
   Note: Reaction included by getModelFromHomology

8. Cytochrome oxidase bd (menaquinol-8: 2 protons) (periplasm)
   0.5 O2 [cytosol] + 2 H+ [cytosol] + Menaquinol 8 [cytosol] → H2O [cytosol] + Menaquinone 8 [cytosol] + 2 H+ [periplasm]
   Genes: ALW85_RS01985 and ALW85_RS00830

9. Succinate dehydrogenase (irreversible)
   Succinate + Ubiquinone-8 → Fumarate + Ubiquinol-8  (cytosol)
   Genes: ALW85_RS05445 and ALW85_RS05450 and ALW85_RS05455 and ALW85_RS12360
   Note: Reaction included by getModelFromHomology

10. Fumarate reductase
   Fumarate + Ubiquinol-8 → Succinate + Ubiquinone-8  (cytosol)
   Genes: (ALW85_RS05445) and (ALW85_RS05450) and (ALW85_RS05455) and (ALW85_RS12360)

11. Cytochrome c552 oxidase
   0.5 O2 [cytosol] + 4 H+ [cytosol] + 2 Cytochrome c552 reduced [periplasm] → H2O [cytosol] + 2 H+ [periplasm] + 2 Cytochrome c552 oxidized [periplasm]
   Genes: (ALW85_RS05280) or (ALW85_RS05295 and ALW85_RS05300)

12. CytCbc1 reductase using ubiquinol-8
   Ubiquinol-8 [cytosol] + 2 Cytochrome c552 oxidized [periplasm] → Ubiquinone-8 [cytosol] + 2 H+ [periplasm] + 2 Cytochrome c552 reduced [periplasm]
   Genes: (ALW85_RS04225) and (ALW85_RS04230)

13. Cytochrome c552  peroxidase Nitrosomonas
   2 H+ + Hydrogen peroxide + 2 Cytochrome c552 reduced → 2 H2O + 2 Cytochrome c552 oxidized  (periplasm)

14. Ubiquinol Synthase
   Ubiquinone-8 [cytosol] + 2 H+ [periplasm] + 2 Membrane Cytochrome c522 reduced [cytosol] → Ubiquinol-8 [cytosol] + 2 Membrane Cytochrome c522 oxidized [cytosol]
   Genes: ALW85_RS03560

15. Cytochrome exchange
   cytochrome c554 [periplasm] + Membrane Cytochrome c522 oxidized [cytosol] → cytochrome c554 [cytosol] + Membrane Cytochrome c522 reduced [cytosol]

Genes: ALW85_RS01040, ALW85_RS01045, ALW85_RS01050, ALW85_RS01055, ALW85_RS01060, ALW85_RS01065, ALW85_RS01070, ALW85_RS01075, ALW85_RS10395, ALW85_RS09185, ALW85_RS09190, ALW85_RS09195, ALW85_RS09200, ALW85_RS09205, ALW85_RS09210, ALW85_RS09215, ALW85_RS09220, ALW85_RS09225, ALW85_RS09230, ALW85_RS09235, ALW85_RS09240, ALW85_RS09245, ALW85_RS09250, ALW85_RS05445, ALW85_RS05450, ALW85_RS05455, ALW85_RS12360, ALW85_RS04505, ALW85_RS04500, ALW85_RS04495, ALW85_RS01985, ALW85_RS00830, ALW85_RS05280, ALW85_RS05295, ALW85_RS05300, ALW85_RS04225, ALW85_RS04230, ALW85_RS03560